ModelinRefCondition_peptido_syn (SystemsBioinformatics/cbmpy): Lipopolysaccharide Biosynthesis / Recycling
Organism: an organism or community that the file does not name
5 reactions.
The model file names no subsystems; reactions are grouped by the subsystem or pathway that their identifiers have in BiGG, VMH, KEGG or MetaCyc, so a group may be only a fragment of its pathway.

1. UDP-N-acetylglucosamine acyltransferase (UAGAAT), EC 2.3.1.129
   (R)-3-Hydroxytetradecanoyl-[acyl-carrier protein] + UDP-N-acetyl-D-glucosamine <=> acyl carrier protein + UDP-3-O-(3-hydroxytetradecanoyl)-N-acetylglucosamine  (cytosol)

2. UDP-3-O-acetylglucosamine deacetylase (UHGADA), EC 3.5.1.108
   H2O + UDP-3-O-(3-hydroxytetradecanoyl)-N-acetylglucosamine => Acetate + UDP-3-O-(3-hydroxytetradecanoyl)-D-glucosamine  (cytosol)

3. UDP-3-O-(3-hydroxymyristoyl)glucosamine acyltransferase (U23GAAT), EC 2.3.1.191
   (R)-3-Hydroxytetradecanoyl-[acyl-carrier protein] + UDP-3-O-(3-hydroxytetradecanoyl)-D-glucosamine => H+ + acyl carrier protein + UDP-2,3-bis(3-hydroxytetradecanoyl)glucosamine  (cytosol)

4. UDP-sugar hydrolase (USHD), EC 3.6.1.54
   H2O + UDP-2,3-bis(3-hydroxytetradecanoyl)glucosamine => 2 H+ + 2,3-Bis(3-hydroxytetradecanoyl)-beta-D-glucosaminyl 1-phosphate + UMP  (cytosol)

5. Lipid A disaccaride synthase (LPADSS), EC 2.4.1.182
   2,3-Bis(3-hydroxytetradecanoyl)-beta-D-glucosaminyl 1-phosphate + UDP-2,3-bis(3-hydroxytetradecanoyl)glucosamine => H+ + UDP + Lipid A Disaccharide  (cytosol)